One subsystem of AGORA2 Escherichia coli KTE137, a genome-scale metabolic model of Escherichia coli KTE137, version 2.01: 26 reactions and 28 genes.

reaction | equation | compartment | EC | gene rule | PMID
Amylomaltase (maltotriose) | Maltose + maltotriose => D-glucose + Maltotetraose | cytosol | 2.4.1.25 | WIY_RS06010 | -
beta-glucosidase (methyl-alpha-D-glucoside) | H2O + alpha-Methyl-D-glucoside <=> D-glucose + methanol | cytosol | 3.2.1.21 | WP_000871498.1 | -
beta-glucosidase | H2O + beta-Methylglucoside <=> D-glucose + methanol | cytosol | 3.2.1.21 | WP_000871498.1 | -
Maltose phosphorylase | Maltose + phosphate <=> beta D-Glucose 1-phosphate + D-glucose | cytosol | 2.4.1.8 | WIY_RS16585 and WIY_RS16585 | -
alpha,alpha-Trehalose:orthophosphate beta-D-glucosyltransferase | phosphate + Trehalose <=> beta D-Glucose 1-phosphate + D-glucose | cytosol | 2.4.1.64 | WIY_RS16585 and WIY_RS16585 | -
Sucrose:sucrose 1F-beta-D-fructosyltransferase | 2 Sucrose <=> 1F-beta-D-Fructosylsucrose + D-glucose | cytosol | - | WP_001304764.1 or WIY_RS18465 | -
Amylomaltase (maltotetraose) | Maltose + Maltotetraose => D-glucose + maltopentaose | cytosol | 2.4.1.25 | WIY_RS06010 | -
Amylomaltase (maltopentaose) | Maltose + maltopentaose => D-glucose + Maltohexaose | cytosol | 2.4.1.25 | WIY_RS06010 | -
Amylomaltase (maltohexaose) | Maltose + Maltohexaose => D-glucose + maltoheptaose | cytosol | 2.4.1.25 | WIY_RS06010 | -
Maltodextrin phosphorylase (maltoheptaose) | maltoheptaose + phosphate <=> D-Glucose 1-phosphate + Maltohexaose | cytosol | 2.4.1.1 | WIY_RS06005 or WP_000081882.1 | -
3 phospho D glyceroyl phosphate alpha D glucose 1 phosphate 6 phosphotransferase | 3-Phospho-D-glyceroyl phosphate + D-Glucose 1-phosphate => 3-Phospho-D-glycerate + Alpha-D-Glucose 1,6-bisphosphate | cytosol | - | WIY_RS03125 | -
D Glucose 1 phosphate D glucose 1 phosphate 6 phosphotransferase irreversible | 2 D-Glucose 1-phosphate + H+ => Alpha-D-Glucose 1,6-bisphosphate + D-glucose | cytosol | - | WP_001297976.1 | -
Maltodextrin phosphorylase (maltopentaose) | maltopentaose + phosphate <=> D-Glucose 1-phosphate + Maltotetraose | cytosol | 2.4.1.1 | WP_000081882.1 or WIY_RS06005 | -
Maltodextrin phosphorylase (maltohexaose) | Maltohexaose + phosphate <=> D-Glucose 1-phosphate + maltopentaose | cytosol | 2.4.1.1 | WP_000081882.1 or WIY_RS06005 | -
1,4-beta-D-Glucan glucohydrolase | cellobiose + H2O => 2 D-glucose | cytosol | 3.2.1.21 | WP_000871498.1 | -
beta-glucoside kinase, cellobiose kinase | ATP + cellobiose => 6-Phospho-beta-D-glucosyl-(1,4)-D-glucose + ADP + H+ | cytosol | - | WIY_RS17700 or WP_001116601.1 | -
glycogen synthase (ADPGlc) | ADP alpha-D-glucoside(2-) => ADP + Glycogen + H+ | cytosol | 2.4.1.21 | WIY_RS05905 | -
glycogen phosphorylase | Glycogen + phosphate => D-Glucose 1-phosphate | cytosol | - | (WIY_RS06005 or WP_000081882.1) or (WIY_RS05910 or WP_000993444.1) | -
Alpha-Glucosidase | H2O + Maltose => 2 D-glucose | cytosol | 3.2.1.20 | WP_000695438.1 or WIY_RS21065 | -
maltose-6-phosphate hydrolase | H2O + Maltose 6-phosphate => D-Glucose 6-phosphate + D-glucose | cytosol | 3.2.1.122 | - | -
alpha,alpha-trehalose-phosphate synthase (UDP-forming) | D-Glucose 6-phosphate + UDPglucose => H+ + alpha,alpha-Trehalose 6-phosphate + UDP | cytosol | 2.4.1.15 | WIY_RS13980 | -
trehalose-6-phosphate hydrolase | H2O + alpha,alpha-Trehalose 6-phosphate => D-Glucose 6-phosphate + D-glucose | cytosol | 3.2.1.93 | WIY_RS01340 | -
trehalose-phosphatase | H2O + alpha,alpha-Trehalose 6-phosphate => phosphate + Trehalose | cytosol | 3.1.3.12 | WIY_RS13975 | -
Alpha, Alpha-Trehalase | H2O + Trehalose => 2 D-glucose | cytosol | 3.2.1.28 | (WP_000841742.1 or WIY_RS17180 or WP_000934214.1) or WIY_RS05400 or (WIY_RS15490 or WP_000945903.1) | -
maltose O-acetyltransferase | Acetyl-CoA + Maltose <=> Acetyl-maltose + CoA | cytosol | 2.3.1.79 | WP_000102539.1 or WIY_RS20790 | -
UDPglucose Pyrophosphohydrolase | H2O + UDPglucose => D-Glucose 1-phosphate + 2 H+ + UMP | cytosol | 3.6.1.45, 3.6.1.8, 3.6.1.9 | WIY_RS20685 | -

Subsystem: Starch and sucrose metabolism